Taurine and hypotaurine metabolism in Salmonella enterica subsp enterica serovar Agona str 34 H 09
Subsystem of AGORA2 Salmonella enterica subsp enterica serovar Agona str 34 H 09, a genome-scale metabolic model of Salmonella enterica subsp enterica serovar Agona str 34 H 09, version 2.01. It holds 3 reactions and 7 genes.

1. 3-Sulfoalanine Carboxy-Lyase, EC 4.1.1.15, 4.1.1.29
   L-cysteate(1-) + proton -> Carbon dioxide + Taurine  (cytosol)
   Genes: WP_001278580.1 or WP_000978690.1

2. L-arginine:taurine amidinotransferase
   L-arginine + Taurine <-> Ornithine + Taurocyamine  (cytosol)
   Genes: WP_000130175.1 or SA34_RS16100 or SA34_RS22955 or SA34_RS25600

3. Hypotaurine:NAD+ Oxidoreductase
   Water + Hypotaurine + Nicotinamide adenine dinucleotide <-> proton + Nicotinamide adenine dinucleotide - reduced + Taurine  (cytosol)
   Genes: WP_000160777.1